Reactions with no subsystem in Acetobacterium woodii (strain ATCC 29683 / DSM 1030 / JCM 2381 / KCTC 1655) (part 3 of 4)
Subsystem of Path2Models BMID000000140582, a genome-scale metabolic model of Acetobacterium woodii (strain ATCC 29683 / DSM 1030 / JCM 2381 / KCTC 1655). It holds 573 reactions and 449 genes.

291. MNXR24313_i, EC 3.1.26.12
   a polycistronic tRNA precursor ⇌ a tRNA precursor with a 5' extension and a short 3' extension + a polycistronic tRNA precursor  (intracellular)
   Genes: MetaCyc_GI4Q_986_MONOMER

292. MNXR37999_i, EC 2.7.7.56
   ribonucleoside diphosphate + a tRNA precursor with a 5' extension ⇌ a tRNA precursor with a 5' extension and a short 3' extension + phosphate  (intracellular)
   Genes: MetaCyc_GI4Q_301_MONOMER

293. MNXR24306_i, EC 3.1.26.12
   a polycistronic tRNA precursor ⇌ a polycistronic tRNA precursor + a tRNA precursor with a 5' extension and a long 3' trailer  (intracellular)
   Genes: MetaCyc_GI4Q_986_MONOMER

294. MNXR37948_i, EC 3.1.11.-
   DNA ⇌ a nucleoside monophosphate  (intracellular)
   Genes: MetaCyc_GI4Q_1161_MONOMER or MetaCyc_GI4Q_1502_MONOMER or MetaCyc_GI4Q_1504_MONOMER

295. MNXR36846_i, EC 3.1.11.2
   DNA ⇌ DNA + a nucleoside monophosphate  (intracellular)
   Genes: MetaCyc_GI4Q_847_MONOMER

296. MNXR61647_i, EC 3.1.21.7
   H2O + DNA ⇌ a 5'-phospho terminated DNA + a 3'-hydroxy terminated DNA  (intracellular)
   Genes: MetaCyc_GI4Q_2558_MONOMER

297. CTP:N-acylneuraminate cytidylyltransferase (MNXR57146_i), EC 2.7.7.43
   diphosphate(3-) + CMP-N-acyl-beta-neuraminate ⇌ N-acylneuraminate + CTP(3-)  (intracellular)
   Genes: MetaCyc_GI4Q_2480_MONOMER

298. MNXR24363_i
   H2O + dCTP(3-) + an oxidized flavodoxin ⇌ a reduced flavodoxin + CTP(3-)  (intracellular)

299. MNXR24366_i
   H2O + dGTP(3-) + an oxidized flavodoxin ⇌ a reduced flavodoxin + GTP  (intracellular)

300. MNXR24365_i
   H2O + dATP + an oxidized flavodoxin ⇌ ATP + a reduced flavodoxin  (intracellular)

301. MNXR49917_i, EC 1.97.1.4
   S-adenosyl-L-methionine + a reduced flavodoxin + a [formate C acetyltransferase]-glycine ⇌ a [formate C acetyltransferase]-glycin -2-yl radical + a flavodoxin semiquinone + 5'-deoxyadenosine + L-methionine zwitterion  (intracellular)
   Genes: MetaCyc_GI4Q_1489_MONOMER or MetaCyc_GI4Q_2758_MONOMER

302. MNXR24120_i, EC 2.4.99.17
   2 H(+) + an epoxyqueuosine34 in tRNA + adenine + L-methionine zwitterion ⇌ a 7-aminomethyl-7-deazaguanosine34 in tRNA + S-adenosyl-L-methionine  (intracellular)
   Genes: MetaCyc_GI4Q_1300_MONOMER

303. MNXR63854_i, EC 2.4.2.29
   7-ammoniomethyl-7-deazaguanine + a guanine34 in tRNA ⇌ a 7-aminomethyl-7-deazaguanosine34 in tRNA + guanine  (intracellular)
   Genes: MetaCyc_GI4Q_1301_MONOMER

304. MNXR24172_i, EC 3.2.2.1
   H2O + guanosine ⇌ aldehydo-D-ribose + guanine  (intracellular)

305. MNXR24255_i
   beta-D-ribose ⇌ aldehydo-D-ribose  (intracellular)

306. MNXR22786_i
   H(+) + ribose-1-arsenate + dihydrolipoate ⇌ lipoate + aldehydo-D-ribose + arsenite(1-)  (intracellular)
   Genes: MetaCyc_GI4Q_75_MONOMER

307. MNXR5507_i, EC 3.2.2.-
   H2O + cytidine ⇌ aldehydo-D-ribose + cytosine  (intracellular)

308. MNXR6175_i, EC 3.2.2.3
   H2O + uridine ⇌ uracil + aldehydo-D-ribose  (intracellular)

309. MNXR24137_i, EC 3.2.2.27
   uracil + an AP(apurinic or apyrimidinic) site created by glycosylic bond cleavage ⇌ a DNA with uracil  (intracellular)
   Genes: MetaCyc_GI4Q_2878_MONOMER

310. MNXR24028_i, EC 1.20.4.1
   H2O + arsenite(1-) + an oxidized glutaredoxin ⇌ a reduced glutaredoxin + arsenate(2-)  (intracellular)
   Genes: MetaCyc_GI4Q_75_MONOMER

311. MNXR62751_i, EC 3.5.1.-
   H2O + a [lipoyl-carrier protein] N6-lipoyl-L-lysine ⇌ lipoate + lipoylprotein  (intracellular)

312. MNXR24114_i, EC 2.7.7.63
   H(+) + an apo glycine-cleavage complex H protein + lipoate + ATP ⇌ diphosphate(3-) + AMP + a [glycine-cleavage complex H protein] N6-lipoyl-L-lysine  (intracellular)
   Genes: MetaCyc_GI4Q_1253_MONOMER or MetaCyc_GI4Q_1367_MONOMER or MetaCyc_GI4Q_2337_MONOMER

313. MNXR20389_i, EC 1.4.4.2
   glycine + a [glycine-cleavage complex H protein] N6-lipoyl-L-lysine ⇌ a [glycine-cleavage complex H protein] N6-aminomethyldihydrolipoyl-L-lysine + CO(2)  (intracellular)
   Genes: MetaCyc_GI4Q_3276_MONOMER or MetaCyc_GI4Q_3277_MONOMER

314. MNXR62231_i
   2-Hydroxymuconate semialdehyde + CO(2) ⇌ H(+) + H(+) + 2-hydroxy-5-carboxymuconate-6-semialdehyde  (intracellular)

315. MNXR21085_i
   H(+) + 2-hydroxy-5-carboxymuconate-6-semialdehyde ⇌ 3,4-dihydroxybenzoate + dioxygen  (intracellular)

316. MNXR20684_i
   H(+) + 2 H2O + hydrogen peroxide + quinolinate(2-) + phosphate ⇌ dioxygen + L-aspartate(1-) + glycerone phosphate  (intracellular)
   Genes: MetaCyc_GI4Q_2762_MONOMER

317. Phosphoenolpyruvate:glycerone phosphotransferase (MNXR1539_i), EC 2.7.1.121
   pyruvate + glycerone phosphate ⇌ glycerone + phosphoenolpyruvate  (intracellular)
   Genes: MetaCyc_GI4Q_900_MONOMER or MetaCyc_GI4Q_1666_MONOMER or MetaCyc_GI4Q_2030_MONOMER or MetaCyc_GI4Q_2031_MONOMER

318. MNXR62044_i, EC 2.5.1.56
   H2O + N-acetyl-alpha-D-mannosamine + phosphoenolpyruvate ⇌ phosphate + N-acetylneuraminate  (intracellular)
   Genes: MetaCyc_GI4Q_2482_MONOMER

319. MNXR63849_i, EC 2.7.7.43
   H(+) + diphosphate(3-) + CMP-N-acetyl-beta-neuraminate ⇌ CTP(3-) + N-acetylneuraminate  (intracellular)
   Genes: MetaCyc_GI4Q_2480_MONOMER

320. MNXR22215_i
   2 Fe(2+) + 2 dioxygen ⇌ 2 Fe(3+) + 2 superoxide  (intracellular)

321. MNXR62621_i
   H(+) + Fe(2+) + hydrogen peroxide ⇌ Fe(3+) + H2O + hydroxyl  (intracellular)

322. MNXR62372_i
   H(+) + 8-oxo-dGTP ⇌ dGTP(3-) + hydroxyl  (intracellular)

323. MNXR62371_i
   H(+) + 8-oxo-GTP ⇌ GTP + hydroxyl  (intracellular)

324. pyruvate carboxy-lyase (acetaldehyde-forming) (MNXR4550_i), EC 4.1.1.1, 4.1.1.7, 4.1.1.72, 4.1.1.74, 4.1.1.82
   H(+) + pyruvate ⇌ CO(2) + acetaldehyde  (intracellular)
   Genes: MetaCyc_GI4Q_3198_MONOMER

325. MNXR63891_i, EC 4.1.2.5
   2-amino-3-hydroxybutanoic acid ⇌ glycine + acetaldehyde  (intracellular)
   Genes: MetaCyc_GI4Q_1424_MONOMER

326. 2-oxo-acid carboxy-lyase (aldehyde-forming) (MNXR14641_i), EC 4.1.1.1
   H(+) + a 2-oxocarboxylate ⇌ CO(2) + aldehyde  (intracellular)
   Genes: MetaCyc_GI4Q_3198_MONOMER

327. MNXR37387_i, EC 1.1.2.8
   a primary alcohol + 2 an oxidized cytochrome c550 ⇌ aldehyde + 2 a reduced cytochrome c550  (intracellular)
   Genes: MetaCyc_GI4Q_415_MONOMER or MetaCyc_GI4Q_566_MONOMER or MetaCyc_GI4Q_617_MONOMER or MetaCyc_GI4Q_621_MONOMER or MetaCyc_GI4Q_630_MONOMER or MetaCyc_GI4Q_1487_MONOMER or MetaCyc_GI4Q_2539_MONOMER or MetaCyc_GI4Q_2635_MONOMER

328. alcohol:azurin oxidoreductase (MNXR37389_i), EC 1.1.9.1
   a primary alcohol + an oxidized azurin ⇌ aldehyde + a reduced azurin  (intracellular)
   Genes: MetaCyc_GI4Q_415_MONOMER or MetaCyc_GI4Q_566_MONOMER or MetaCyc_GI4Q_617_MONOMER or MetaCyc_GI4Q_621_MONOMER or MetaCyc_GI4Q_630_MONOMER or MetaCyc_GI4Q_1487_MONOMER or MetaCyc_GI4Q_2539_MONOMER or MetaCyc_GI4Q_2635_MONOMER

329. MNXR37386_i, EC 1.1.2.7
   2 an oxidized cytochrome cL + a primary alcohol ⇌ 2 a reduced cytochrome cL + aldehyde  (intracellular)
   Genes: MetaCyc_GI4Q_415_MONOMER or MetaCyc_GI4Q_566_MONOMER or MetaCyc_GI4Q_617_MONOMER or MetaCyc_GI4Q_621_MONOMER or MetaCyc_GI4Q_630_MONOMER or MetaCyc_GI4Q_1487_MONOMER or MetaCyc_GI4Q_2539_MONOMER or MetaCyc_GI4Q_2635_MONOMER

330. primary_alcohol:NADP+ oxidoreductase (MNXR14636_i), EC 1.1.1.2, 1.1.1.71
   H(+) + aldehyde + NADPH ⇌ NADP(+) + a primary alcohol  (intracellular)
   Genes: MetaCyc_GI4Q_415_MONOMER or MetaCyc_GI4Q_566_MONOMER or MetaCyc_GI4Q_617_MONOMER or MetaCyc_GI4Q_621_MONOMER or MetaCyc_GI4Q_630_MONOMER or MetaCyc_GI4Q_1487_MONOMER or MetaCyc_GI4Q_2539_MONOMER or MetaCyc_GI4Q_2635_MONOMER

331. MNXR63926_i, EC 1.11.1.15
   thioredoxin + alkyl hydroperoxide ⇌ thioredoxin disulfide + H2O + a primary alcohol  (intracellular)
   Genes: MetaCyc_GI4Q_180_MONOMER or MetaCyc_GI4Q_3266_MONOMER

332. MNXR61450_i, EC 1.11.1.15
   [protein]-disulfide + H2O + a primary alcohol ⇌ alkyl hydroperoxide + 2 peptidyl-cysteine  (intracellular)
   Genes: MetaCyc_GI4Q_180_MONOMER or MetaCyc_GI4Q_3266_MONOMER

333. Glycerophosphodiester glycerophosphohydrolase (MNXR59196_i), EC 3.1.4.46
   H2O + glycerol 1-phosphodiester ⇌ H(+) + sn-glycerol 3-phosphate(2-) + a primary alcohol  (intracellular)
   Genes: MetaCyc_GI4Q_393_MONOMER or MetaCyc_GI4Q_394_MONOMER

334. UDP-galactose:sn-glycerol-3-phosphate 2-alpha-D-galactosyltransferase (MNXR59194_i), EC 2.4.1.137
   H(+) + UDP + 2-(alpha-D-galactosyl)-sn-glycerol 3-phosphate(2-) ⇌ sn-glycerol 3-phosphate(2-) + UDP-alpha-D-galactose  (intracellular)
   Genes: MetaCyc_GI4Q_1326_MONOMER

335. MNXR63856_i
   sn-glycerol 1-phosphate(2-) + a diacylglycerol prolipoprotein ⇌ a prolipoprotein + sn-glycerol 3-phosphate(2-)  (intracellular)
   Genes: MetaCyc_GI4Q_1319_MONOMER or MetaCyc_GI4Q_3004_MONOMER

336. MNXR61474_i, EC 1.8.4.12
   thioredoxin + a protein-L-methionine-(R)-S-oxide ⇌ thioredoxin disulfide + H2O + L-methionine zwitterion  (intracellular)
   Genes: MetaCyc_GI4Q_313_MONOMER or MetaCyc_GI4Q_1019_MONOMER

337. MNXR61744_i, EC 3.4.11.18
   H2O + a protein with N-terminal methionine ⇌ L-methionine zwitterion + a peptide  (intracellular)
   Genes: MetaCyc_GI4Q_2840_MONOMER or MetaCyc_GI4Q_3283_MONOMER

338. MNXR63596_i, EC 1.8.4.11
   thioredoxin + a protein-L-methionine-(S)-S-oxide ⇌ thioredoxin disulfide + H2O + L-methionine zwitterion  (intracellular)
   Genes: MetaCyc_GI4Q_313_MONOMER

339. MNXR61786_i, EC 3.4.21.89
   H2O + a peptide with a leader sequence ⇌ a leader sequence + a peptide  (intracellular)
   Genes: MetaCyc_GI4Q_2110_MONOMER

340. MNXR61809_i, EC 3.4.24.57
   H2O + a O-sialoglycoprotein ⇌ a peptide  (intracellular)
   Genes: MetaCyc_GI4Q_1310_MONOMER or MetaCyc_GI4Q_1641_MONOMER or MetaCyc_GI4Q_1644_MONOMER

341. MNXR61742_i, EC 3.4.11.15, 3.4.11.20, 3.4.11.21, 3.4.11.3, 3.4.11.6, 3.4.18.1, 3.4.21.-, 3.4.21.1, 3.4.21.10, 3.4.21.100, 3.4.21.102, 3.4.21.103, 3.4.21.106, 3.4.21.107, 3.4.21.108, 3.4.21.109, 3.4.21.112, 3.4.21.117, 3.4.21.118, 3.4.21.12, 3.4.21.19, 3.4.21.2, 3.4.21.20, 3.4.21.25, 3.4.21.26, 3.4.21.3, 3.4.21.34, 3.4.21.35, 3.4.21.36, 3.4.21.37, 3.4.21.39, 3.4.21.4, 3.4.21.48, 3.4.21.49, 3.4.21.50, 3.4.21.53, 3.4.21.57, 3.4.21.59, 3.4.21.61, 3.4.21.62, 3.4.21.63, 3.4.21.64, 3.4.21.65, 3.4.21.66, 3.4.21.67, 3.4.21.70, 3.4.21.71, 3.4.21.76, 3.4.21.78, 3.4.21.79, 3.4.21.80, 3.4.21.81, 3.4.21.82, 3.4.21.90, 3.4.21.91, 3.4.21.92, 3.4.21.93, 3.4.21.94, 3.4.21.96, 3.4.21.97, 3.4.21.99, 3.4.22.1, 3.4.22.10, 3.4.22.15, 3.4.22.16, 3.4.22.2, 3.4.22.25, 3.4.22.27, 3.4.22.3, 3.4.22.30, 3.4.22.31, 3.4.22.32, 3.4.22.33, 3.4.22.34, 3.4.22.35, 3.4.22.37, 3.4.22.38, 3.4.22.39, 3.4.22.41, 3.4.22.42, 3.4.22.43, 3.4.22.44, 3.4.22.46, 3.4.22.47, 3.4.22.48, 3.4.22.50, 3.4.22.51, 3.4.22.52, 3.4.22.6, 3.4.22.67, 3.4.22.7, 3.4.22.8, 3.4.23.1, 3.4.23.12, 3.4.23.16, 3.4.23.18, 3.4.23.19, 3.4.23.2, 3.4.23.20, 3.4.23.21, 3.4.23.22, 3.4.23.23, 3.4.23.24, 3.4.23.25, 3.4.23.26, 3.4.23.28, 3.4.23.29, 3.4.23.3, 3.4.23.30, 3.4.23.31, 3.4.23.32, 3.4.23.34, 3.4.23.40, 3.4.23.41, 3.4.23.42, 3.4.23.44, 3.4.23.47, 3.4.23.49, 3.4.23.5, 3.4.24.1, 3.4.24.11, 3.4.24.12, 3.4.24.15, 3.4.24.17, 3.4.24.18, 3.4.24.20, 3.4.24.21, 3.4.24.22, 3.4.24.23, 3.4.24.24, 3.4.24.25, 3.4.24.26, 3.4.24.27, 3.4.24.28, 3.4.24.29, 3.4.24.30, 3.4.24.31, 3.4.24.33, 3.4.24.34, 3.4.24.35, 3.4.24.36, 3.4.24.37, 3.4.24.38, 3.4.24.39, 3.4.24.40, 3.4.24.41, 3.4.24.42, 3.4.24.43, 3.4.24.44, 3.4.24.45, 3.4.24.46, 3.4.24.47, 3.4.24.48, 3.4.24.49, 3.4.24.50, 3.4.24.51, 3.4.24.52, 3.4.24.53, 3.4.24.54, 3.4.24.6, 3.4.24.60, 3.4.24.61, 3.4.24.62, 3.4.24.63, 3.4.24.65, 3.4.24.66, 3.4.24.67, 3.4.24.69, 3.4.24.72, 3.4.24.73, 3.4.24.74, 3.4.24.78, 3.4.24.81, 3.4.24.83, 3.4.24.85, 3.4.25.1, 5.3.4.1
   protein polypeptide chain ⇌ a peptide  (intracellular)
   Genes: MetaCyc_GI4Q_2533_MONOMER or MetaCyc_GI4Q_344_MONOMER or MetaCyc_GI4Q_770_MONOMER or MetaCyc_GI4Q_1808_MONOMER or MetaCyc_GI4Q_2346_MONOMER

342. MNXR61807_i, EC 3.4.24.-, 3.4.24.55, 3.4.24.76, 3.4.24.77
   H2O + protein polypeptide chain ⇌ a peptide  (intracellular)
   Genes: MetaCyc_GI4Q_2533_MONOMER

343. MNXR61783_i, EC 3.4.21.83, 3.4.24.16, 3.4.24.70
   oligopeptide ⇌ a peptide  (intracellular)
   Genes: MetaCyc_GI4Q_2533_MONOMER

344. MNXR61741_i, EC 3.4.11.-, 3.4.11.13, 3.4.11.22, 3.4.11.23
   H2O + protein polypeptide chain ⇌ an L-amino acid + a peptide  (intracellular)
   Genes: MetaCyc_GI4Q_1581_MONOMER or MetaCyc_GI4Q_2383_MONOMER

345. MNXR36926_i, EC 3.4.13.9
   L-proline + an L-amino acid ⇌ a dipeptide with proline at carboxy terminal + H2O  (intracellular)
   Genes: MetaCyc_GI4Q_1284_MONOMER

346. MNXR61739_i, EC 3.4.11.1, 3.4.11.14, 3.4.11.16, 3.4.11.9, 3.4.16.5, 3.4.17.1, 3.4.17.18, 3.4.17.19
   H2O + a peptide ⇌ an L-amino acid + a peptide  (intracellular)
   Genes: MetaCyc_GI4Q_1540_MONOMER or MetaCyc_GI4Q_1581_MONOMER or MetaCyc_GI4Q_2383_MONOMER

347. MNXR9994_i, EC 1.1.1.201
   H(+) + 3alpha,12alpha-dihydroxy-7-oxo-5beta-cholanate + NADPH ⇌ 7-epicholate + NADP(+)  (intracellular)

348. 12beta-hydroxysteroid:NADP+ 12-oxidoreductase (MNXR6898_i), EC 1.1.1.238
   H(+) + 3alpha,7alpha-dihydroxy-12-oxo-5beta-cholanate + NADPH ⇌ 3alpha,7alpha,12beta-trihydroxy-5beta-cholanate + NADP(+)  (intracellular)

349. CoA:NADP+ oxidoreductase (MNXR7354_i), EC 1.8.1.14
   H(+) + CoA-disulfide + NADPH ⇌ 2 CoA + NADP(+)  (intracellular)
   Genes: MetaCyc_GI4Q_2230_MONOMER

350. MNXR24314_i, EC 1.1.1.-
   H(+) + 3-hydroxypropanal + NADPH ⇌ propane-1,3-diol + NADP(+)  (intracellular)
   Genes: MetaCyc_GI4Q_1734_MONOMER

351. reduced-riboflavin:NADP+ oxidoreductase (MNXR2261_i), EC 1.5.1.30, 1.5.1.41
   2 H(+) + riboflavin + NADPH ⇌ H(+) + reduced riboflavin + NADP(+)  (intracellular)
   Genes: MetaCyc_GI4Q_557_MONOMER or MetaCyc_GI4Q_3146_MONOMER or MetaCyc_GI4Q_3176_MONOMER or MetaCyc_GI4Q_3274_MONOMER or MetaCyc_GI4Q_3343_MONOMER or MetaCyc_GI4Q_3465_MONOMER

352. RXN-14014
   (S)-2,3,4,5-tetrahydrodipicolinate(2-) + NADP(+) + H2O ⇌ (4S)-4-hydroxy-2,3,4,5-tetrahydro-(2S)-dipicolinate + NADPH + H(+)  (intracellular)
   Genes: MetaCyc_GI4Q_1876_MONOMER or MetaCyc_GI4Q_3438_MONOMER

353. MNXR62581_i, EC 1.6.5.2
   H(+) + plastoquinone-9 + NADPH ⇌ plastoquinol-9 + NADP(+)  (intracellular)

354. RXN-14023
   glycolaldehyde + H(+) + NADPH ⇌ ethylene glycol + NADP(+)  (intracellular)
   Genes: MetaCyc_GI4Q_2716_MONOMER or MetaCyc_GI4Q_3370_MONOMER

355. MNXR62516_i, EC 1.2.1.-
   H(+) + H(+) + apo-4'-lycopenoate + NADPH ⇌ apo-4'-lycopenal + H2O + NADP(+)  (intracellular)
   Genes: MetaCyc_GI4Q_2716_MONOMER or MetaCyc_GI4Q_3370_MONOMER

356. MNXR20718_i, EC 1.-.-.-
   an oxidized nitroaromatic compound + NADPH ⇌ a reduced nitroaromatic compound + NADP(+)  (intracellular)
   Genes: MetaCyc_GI4Q_3261_MONOMER

357. MNXR24381_i, EC 1.3.1.-
   a (1'-hydroxy-3',5'-dioxo-2'-(3''-oxobutanoyl)cyclohexyl)-3,5-dioxohexanethioate-[PKS-acp] + NADPH ⇌ a (1',5'-dihydroxy-3'-oxo-2'-(3''-oxobutanoyl)cyclohexyl)-3,5-dioxohexanethioate-[PKS-acp] + NADP(+)  (intracellular)
   Genes: MetaCyc_GI4Q_982_MONOMER or MetaCyc_GI4Q_1236_MONOMER or MetaCyc_GI4Q_2442_MONOMER or MetaCyc_GI4Q_3235_MONOMER or MetaCyc_GI4Q_3238_MONOMER

358. NADPH2:quinone oxidoreductase (MNXR35716_i), EC 1.6.5.5
   a quinone + NADPH ⇌ NADP(+) + semiquinone  (intracellular)
   Genes: MetaCyc_GI4Q_894_MONOMER

359. NADPH:quinone oxidoreductase (MNXR60400_i), EC 1.6.5.10, 1.6.5.2
   H(+) + a quinone + NADPH ⇌ a quinol + NADP(+)  (intracellular)
   Genes: MetaCyc_GI4Q_894_MONOMER

360. MNXR64180_i, EC 1.1.5.8
   a quinone + shikimate ⇌ a quinol + 3-Dehydroshikimate  (intracellular)
   Genes: MetaCyc_GI4Q_2743_MONOMER

361. MNXR37177_i, EC 1.1.5.4
   a quinone + (S)-malate ⇌ a quinol + oxaloacetate  (intracellular)
   Genes: MetaCyc_GI4Q_1675_MONOMER

362. MNXR20300_i, EC 1.3.1.34
   H(+) + trans-Δ2, cis-Δ4-decadienoyl-CoA + NADPH ⇌ NADP(+) + trans-dec-2-enoyl-CoA  (intracellular)
   Genes: MetaCyc_GI4Q_829_MONOMER

363. MNXR22954_i, EC 1.3.1.34
   H(+) + NADP(+) + a trans-3-enoyl-CoA ⇌ a 2-trans-4-cis-dienoyl-CoA + NADPH  (intracellular)
   Genes: MetaCyc_GI4Q_829_MONOMER

364. MNXR64075_i, EC 1.1.1.100
   H(+) + a cis,cis-delta11,23-3-oxo-C42:2-[acp] + NADPH ⇌ a cis,cis-delta11,23-3-hydroxyC42:2-[acp] + NADP(+)  (intracellular)
   Genes: MetaCyc_GI4Q_1210_MONOMER or MetaCyc_GI4Q_1238_MONOMER or MetaCyc_GI4Q_1329_MONOMER or MetaCyc_GI4Q_1772_MONOMER or MetaCyc_GI4Q_1838_MONOMER or MetaCyc_GI4Q_1915_MONOMER or MetaCyc_GI4Q_2298_MONOMER or MetaCyc_GI4Q_2333_MONOMER or MetaCyc_GI4Q_2335_MONOMER

365. MNXR23874_i, EC 1.1.1.100
   H(+) + NADPH + a 3-oxo-dodecanoyl-[acp] ⇌ a (R)-3-hydroxydodecanoyl-[acp] + NADP(+)  (intracellular)
   Genes: MetaCyc_GI4Q_1210_MONOMER or MetaCyc_GI4Q_1238_MONOMER or MetaCyc_GI4Q_1329_MONOMER or MetaCyc_GI4Q_1772_MONOMER or MetaCyc_GI4Q_1838_MONOMER or MetaCyc_GI4Q_1915_MONOMER or MetaCyc_GI4Q_2298_MONOMER or MetaCyc_GI4Q_2333_MONOMER or MetaCyc_GI4Q_2335_MONOMER

366. MNXR23875_i, EC 4.2.1.59
   H2O + a trans dodec-2-enoyl-[acp] ⇌ a (R)-3-hydroxydodecanoyl-[acp]  (intracellular)

367. MNXR64058_i, EC 1.1.1.100
   H(+) + a cis,cis-delta5,17-3-oxo-C36:2-[acp] + NADPH ⇌ a cis,cis-delta5,17-3-hydroxyC36:2[acp] + NADP(+)  (intracellular)
   Genes: MetaCyc_GI4Q_1210_MONOMER or MetaCyc_GI4Q_1238_MONOMER or MetaCyc_GI4Q_1329_MONOMER or MetaCyc_GI4Q_1772_MONOMER or MetaCyc_GI4Q_1838_MONOMER or MetaCyc_GI4Q_1915_MONOMER or MetaCyc_GI4Q_2298_MONOMER or MetaCyc_GI4Q_2333_MONOMER or MetaCyc_GI4Q_2335_MONOMER

368. MNXR64025_i, EC 1.1.1.100
   H(+) + a cis,cis-delta17,35-3-oxo-C54:2-[acp] + NADPH ⇌ a cis,cis-delta17,35-3-hydroxyC54:2-[acp] + NADP(+)  (intracellular)
   Genes: MetaCyc_GI4Q_1210_MONOMER or MetaCyc_GI4Q_1238_MONOMER or MetaCyc_GI4Q_1329_MONOMER or MetaCyc_GI4Q_1772_MONOMER or MetaCyc_GI4Q_1838_MONOMER or MetaCyc_GI4Q_1915_MONOMER or MetaCyc_GI4Q_2298_MONOMER or MetaCyc_GI4Q_2333_MONOMER or MetaCyc_GI4Q_2335_MONOMER

369. MNXR23871_i, EC 1.1.1.100
   H(+) + NADPH + a 3-oxo-decanoyl-[acp] ⇌ NADP(+) + an (R)-3-hydroxydecanoyl-[acp]  (intracellular)
   Genes: MetaCyc_GI4Q_1210_MONOMER or MetaCyc_GI4Q_1238_MONOMER or MetaCyc_GI4Q_1329_MONOMER or MetaCyc_GI4Q_1772_MONOMER or MetaCyc_GI4Q_1838_MONOMER or MetaCyc_GI4Q_1915_MONOMER or MetaCyc_GI4Q_2298_MONOMER or MetaCyc_GI4Q_2333_MONOMER or MetaCyc_GI4Q_2335_MONOMER

370. MNXR20342_i, EC 4.2.1.59
   H2O + a trans-Δ2-decenoyl-[acp] ⇌ an (R)-3-hydroxydecanoyl-[acp]  (intracellular)

371. MNXR32099_i, EC 1.3.1.54
   H(+) + NADPH + precorrin-6A ⇌ NADP(+) + precorrin-6B  (intracellular)
   Genes: MetaCyc_GI4Q_1021_MONOMER or MetaCyc_GI4Q_3020_MONOMER

372. MNXR64037_i, EC 1.1.1.100
   H(+) + a cis,cis-delta9,21-3-oxo-C40:2-[acp] + NADPH ⇌ a cis,cis-delta9,21-3-hydroxyC40:2-[acp] + NADP(+)  (intracellular)
   Genes: MetaCyc_GI4Q_1210_MONOMER or MetaCyc_GI4Q_1238_MONOMER or MetaCyc_GI4Q_1329_MONOMER or MetaCyc_GI4Q_1772_MONOMER or MetaCyc_GI4Q_1838_MONOMER or MetaCyc_GI4Q_1915_MONOMER or MetaCyc_GI4Q_2298_MONOMER or MetaCyc_GI4Q_2333_MONOMER or MetaCyc_GI4Q_2335_MONOMER

373. MNXR23868_i, EC 1.1.1.100
   H(+) + NADPH + a 3-oxo-octanoyl-[acp] ⇌ a (R)-3-hydroxyoctanoyl-[acp] + NADP(+)  (intracellular)
   Genes: MetaCyc_GI4Q_1210_MONOMER or MetaCyc_GI4Q_1238_MONOMER or MetaCyc_GI4Q_1329_MONOMER or MetaCyc_GI4Q_1772_MONOMER or MetaCyc_GI4Q_1838_MONOMER or MetaCyc_GI4Q_1915_MONOMER or MetaCyc_GI4Q_2298_MONOMER or MetaCyc_GI4Q_2333_MONOMER or MetaCyc_GI4Q_2335_MONOMER

374. MNXR20007_i, EC 4.2.1.59
   H2O + a trans oct-2-enoyl-[acp] ⇌ a (R)-3-hydroxyoctanoyl-[acp]  (intracellular)

375. MNXR64011_i, EC 1.1.1.100
   H(+) + a cis,cis-delta13,31-3-oxo-C50:2-[acp] + NADPH ⇌ a cis,cis-delta13,31-3-hydroxy C50:2-[acp] + NADP(+)  (intracellular)
   Genes: MetaCyc_GI4Q_1210_MONOMER or MetaCyc_GI4Q_1238_MONOMER or MetaCyc_GI4Q_1329_MONOMER or MetaCyc_GI4Q_1772_MONOMER or MetaCyc_GI4Q_1838_MONOMER or MetaCyc_GI4Q_1915_MONOMER or MetaCyc_GI4Q_2298_MONOMER or MetaCyc_GI4Q_2333_MONOMER or MetaCyc_GI4Q_2335_MONOMER

376. MNXR23878_i, EC 1.1.1.100
   H(+) + NADPH + a 3-oxo-myristoyl-[acp] ⇌ NADP(+) + an (3R)-3-hydroxymyristoyl-[acp]  (intracellular)
   Genes: MetaCyc_GI4Q_1210_MONOMER or MetaCyc_GI4Q_1238_MONOMER or MetaCyc_GI4Q_1329_MONOMER or MetaCyc_GI4Q_1772_MONOMER or MetaCyc_GI4Q_1838_MONOMER or MetaCyc_GI4Q_1915_MONOMER or MetaCyc_GI4Q_2298_MONOMER or MetaCyc_GI4Q_2333_MONOMER or MetaCyc_GI4Q_2335_MONOMER

377. MNXR23879_i, EC 4.2.1.59
   H2O + a trans tetradec-2-enoyl-[acp] ⇌ an (3R)-3-hydroxymyristoyl-[acp]  (intracellular)

378. MNXR64052_i, EC 1.1.1.100
   H(+) + a cis-delta7-3-oxo-C26:1-[acp] + NADPH ⇌ a cis-delta7-3-hydroxyC26:1-[acp] + NADP(+)  (intracellular)
   Genes: MetaCyc_GI4Q_1210_MONOMER or MetaCyc_GI4Q_1238_MONOMER or MetaCyc_GI4Q_1329_MONOMER or MetaCyc_GI4Q_1772_MONOMER or MetaCyc_GI4Q_1838_MONOMER or MetaCyc_GI4Q_1915_MONOMER or MetaCyc_GI4Q_2298_MONOMER or MetaCyc_GI4Q_2333_MONOMER or MetaCyc_GI4Q_2335_MONOMER

379. MNXR64073_i, EC 1.1.1.100
   H(+) + a cis,cis-delta9,27-3-oxo-C46:2-[acp] + NADPH ⇌ a cis,cis-delta9,27-3-hydroxyC46:2-[acp] + NADP(+)  (intracellular)
   Genes: MetaCyc_GI4Q_1210_MONOMER or MetaCyc_GI4Q_1238_MONOMER or MetaCyc_GI4Q_1329_MONOMER or MetaCyc_GI4Q_1772_MONOMER or MetaCyc_GI4Q_1838_MONOMER or MetaCyc_GI4Q_1915_MONOMER or MetaCyc_GI4Q_2298_MONOMER or MetaCyc_GI4Q_2333_MONOMER or MetaCyc_GI4Q_2335_MONOMER

380. MNXR64065_i, EC 1.1.1.100
   H(+) + a cis,cis-delta15,27-3-oxo-C46:2-[acp] + NADPH ⇌ a cis,cis-delta15,27-3-hydroxyC46:2-[acp] + NADP(+)  (intracellular)
   Genes: MetaCyc_GI4Q_1210_MONOMER or MetaCyc_GI4Q_1238_MONOMER or MetaCyc_GI4Q_1329_MONOMER or MetaCyc_GI4Q_1772_MONOMER or MetaCyc_GI4Q_1838_MONOMER or MetaCyc_GI4Q_1915_MONOMER or MetaCyc_GI4Q_2298_MONOMER or MetaCyc_GI4Q_2333_MONOMER or MetaCyc_GI4Q_2335_MONOMER

381. MNXR64059_i, EC 1.1.1.100
   H(+) + a cis,cis-delta19,37-3-oxo-C56:2-[acp] + NADPH ⇌ a cis,cis-delta19,37-3-hydroxy-C56:2-[acp] + NADP(+)  (intracellular)
   Genes: MetaCyc_GI4Q_1210_MONOMER or MetaCyc_GI4Q_1238_MONOMER or MetaCyc_GI4Q_1329_MONOMER or MetaCyc_GI4Q_1772_MONOMER or MetaCyc_GI4Q_1838_MONOMER or MetaCyc_GI4Q_1915_MONOMER or MetaCyc_GI4Q_2298_MONOMER or MetaCyc_GI4Q_2333_MONOMER or MetaCyc_GI4Q_2335_MONOMER

382. MNXR64051_i, EC 1.1.1.100
   H(+) + a cis-delta15-3-oxo-C34:1-[acp] + NADPH ⇌ a cis-delta15-3-hydroxyC34:1-[acp] + NADP(+)  (intracellular)
   Genes: MetaCyc_GI4Q_1210_MONOMER or MetaCyc_GI4Q_1238_MONOMER or MetaCyc_GI4Q_1329_MONOMER or MetaCyc_GI4Q_1772_MONOMER or MetaCyc_GI4Q_1838_MONOMER or MetaCyc_GI4Q_1915_MONOMER or MetaCyc_GI4Q_2298_MONOMER or MetaCyc_GI4Q_2333_MONOMER or MetaCyc_GI4Q_2335_MONOMER

383. MNXR64039_i, EC 1.1.1.100
   H(+) + a cis-delta13-3-oxo-C32:1-[acp] + NADPH ⇌ a cis-delta13-3-hydroxyC32:1-[acp] + NADP(+)  (intracellular)
   Genes: MetaCyc_GI4Q_1210_MONOMER or MetaCyc_GI4Q_1238_MONOMER or MetaCyc_GI4Q_1329_MONOMER or MetaCyc_GI4Q_1772_MONOMER or MetaCyc_GI4Q_1838_MONOMER or MetaCyc_GI4Q_1915_MONOMER or MetaCyc_GI4Q_2298_MONOMER or MetaCyc_GI4Q_2333_MONOMER or MetaCyc_GI4Q_2335_MONOMER

384. MNXR23888_i, EC 1.1.1.100
   H(+) + a 3-oxo-petroslinoyl-[acp] + NADPH ⇌ a (R)-3-hydroxypetroselinoyl-[acp] + NADP(+)  (intracellular)
   Genes: MetaCyc_GI4Q_1210_MONOMER or MetaCyc_GI4Q_1238_MONOMER or MetaCyc_GI4Q_1329_MONOMER or MetaCyc_GI4Q_1772_MONOMER or MetaCyc_GI4Q_1838_MONOMER or MetaCyc_GI4Q_1915_MONOMER or MetaCyc_GI4Q_2298_MONOMER or MetaCyc_GI4Q_2333_MONOMER or MetaCyc_GI4Q_2335_MONOMER

385. MNXR23889_i, EC 4.2.1.-
   a petrosel-2-enoyl-[acp] + H2O ⇌ a (R)-3-hydroxypetroselinoyl-[acp]  (intracellular)

386. MNXR21506_i, EC 1.1.1.100
   H(+) + a 3-oxo-glutaryl-[acp] methyl ester + NADPH ⇌ a 3R-hydroxyglutaryl-[acp] methyl ester + NADP(+)  (intracellular)
   Genes: MetaCyc_GI4Q_1210_MONOMER or MetaCyc_GI4Q_1238_MONOMER or MetaCyc_GI4Q_1329_MONOMER or MetaCyc_GI4Q_1772_MONOMER or MetaCyc_GI4Q_1838_MONOMER or MetaCyc_GI4Q_1915_MONOMER or MetaCyc_GI4Q_2298_MONOMER or MetaCyc_GI4Q_2333_MONOMER or MetaCyc_GI4Q_2335_MONOMER

387. MNXR64079_i, EC 1.1.1.100
   H(+) + a cis,cis-delta17,29-3-oxo-C48:2-[acp] + NADPH ⇌ a cis,cis-delta17,29-3-hydroxyC48:2-[acp] + NADP(+)  (intracellular)
   Genes: MetaCyc_GI4Q_1210_MONOMER or MetaCyc_GI4Q_1238_MONOMER or MetaCyc_GI4Q_1329_MONOMER or MetaCyc_GI4Q_1772_MONOMER or MetaCyc_GI4Q_1838_MONOMER or MetaCyc_GI4Q_1915_MONOMER or MetaCyc_GI4Q_2298_MONOMER or MetaCyc_GI4Q_2333_MONOMER or MetaCyc_GI4Q_2335_MONOMER

388. MNXR64035_i, EC 1.1.1.100
   H(+) + a cis-delta9-3-oxo-C28:1-[acp] + NADPH ⇌ a cis-delta9-3-hydroxyC28:1-[acp] + NADP(+)  (intracellular)
   Genes: MetaCyc_GI4Q_1210_MONOMER or MetaCyc_GI4Q_1238_MONOMER or MetaCyc_GI4Q_1329_MONOMER or MetaCyc_GI4Q_1772_MONOMER or MetaCyc_GI4Q_1838_MONOMER or MetaCyc_GI4Q_1915_MONOMER or MetaCyc_GI4Q_2298_MONOMER or MetaCyc_GI4Q_2333_MONOMER or MetaCyc_GI4Q_2335_MONOMER

389. MNXR3146_i, EC 1.1.1.86
   H(+) + (S)-2-hydroxy-2-ethyl-3-oxobutanoate + NADPH ⇌ (2R,3R)-2,3-dihydroxy-3-methylpentanoate + NADP(+)  (intracellular)
   Genes: MetaCyc_GI4Q_1391_MONOMER

390. MNXR64021_i, EC 1.1.1.100
   H(+) + a cis-delta11-3-oxo-C30:1-[acp] + NADPH ⇌ a cis-delta11-3-hydroxyC30:1-[acp] + NADP(+)  (intracellular)
   Genes: MetaCyc_GI4Q_1210_MONOMER or MetaCyc_GI4Q_1238_MONOMER or MetaCyc_GI4Q_1329_MONOMER or MetaCyc_GI4Q_1772_MONOMER or MetaCyc_GI4Q_1838_MONOMER or MetaCyc_GI4Q_1915_MONOMER or MetaCyc_GI4Q_2298_MONOMER or MetaCyc_GI4Q_2333_MONOMER or MetaCyc_GI4Q_2335_MONOMER

391. RXN-13824
   precorrin-6B + S-adenosyl-L-methionine ⇌ precorrin-7: C44H52N4O14 + S-adenosyl-L-homocysteine + CO(2) + 3 H(+)  (intracellular)
   Genes: MetaCyc_GI4Q_3044_MONOMER

392. MNXR37815_i, EC 2.1.1.151
   H(+) + S-adenosyl-L-homocysteine + cobalt-precorrin-3 ⇌ S-adenosyl-L-methionine + cobalt-precorrin-2  (intracellular)
   Genes: MetaCyc_GI4Q_3047_MONOMER

393. MNXR63613_i, EC 4.99.1.3
   4 H(+) + cobalt-precorrin-2 ⇌ precorrin-2(7-) + Co(2+)  (intracellular)
   Genes: MetaCyc_GI4Q_3024_MONOMER

394. MNXR4115_i, EC 2.1.1.130
   H(+) + precorrin-3A(7-) + S-adenosyl-L-homocysteine ⇌ S-adenosyl-L-methionine + precorrin-2(7-)  (intracellular)
   Genes: MetaCyc_GI4Q_3047_MONOMER

395. MNXR49698_i, EC 2.1.1.-
   S-adenosyl-L-homocysteine + a methylated methyl acceptor ⇌ S-adenosyl-L-methionine + a demethylated methyl acceptor  (intracellular)

396. MNXR24277_i
   S-adenosyl-L-homocysteine + a methylated ribosomal protein L11 ⇌ S-adenosyl-L-methionine + a non-methylated ribosomal protein L11  (intracellular)
   Genes: MetaCyc_GI4Q_2654_MONOMER

397. MNXR63937_i
   S-adenosyl-L-homocysteine + a protein containing methylthiolated aspartate ⇌ S-adenosyl-L-methionine + protein polypeptide chain  (intracellular)
   Genes: MetaCyc_GI4Q_1952_MONOMER

398. ATP:protein phosphotransferase (MNXR59119_i), EC 2.7.1.13, 2.7.11.1, 2.7.11.10, 2.7.11.11, 2.7.11.12, 2.7.11.13, 2.7.11.17, 2.7.11.21, 2.7.11.22, 2.7.11.24, 2.7.11.25, 2.7.11.30, 2.7.11.8, 2.7.11.9, 2.7.12.1, 2.7.12.2
   ATP + protein polypeptide chain ⇌ a phosphoprotein + ADP  (intracellular)
   Genes: MetaCyc_GI4Q_2008_MONOMER or MetaCyc_GI4Q_2290_MONOMER or MetaCyc_GI4Q_2154_MONOMER or MetaCyc_GI4Q_2525_MONOMER

399. Phosphoprotein phosphohydrolase (MNXR59120_i), EC 3.1.3.16
   H2O + a phosphoprotein ⇌ protein polypeptide chain + phosphate  (intracellular)
   Genes: MetaCyc_GI4Q_2155_MONOMER or MetaCyc_GI4Q_3225_MONOMER

400. MNXR57541_i, EC 2.1.1.221
   H(+) + S-adenosyl-L-homocysteine + N1-methylguanine9 in tRNA ⇌ guanine9 in tRNA + S-adenosyl-L-methionine  (intracellular)
   Genes: MetaCyc_GI4Q_2112_MONOMER or MetaCyc_GI4Q_3332_MONOMER

401. MNXR57540_i, EC 2.1.1.228
   H(+) + S-adenosyl-L-homocysteine + N1-methylguanine37 in tRNA ⇌ guanine37 in tRNA + S-adenosyl-L-methionine  (intracellular)
   Genes: MetaCyc_GI4Q_2112_MONOMER or MetaCyc_GI4Q_3332_MONOMER

402. MNXR61903_i, EC 2.1.1.80
   S-adenosyl-L-methionine + peptidyl-glutamate ⇌ a protein-L-glutamate--O5-methyl-ester + S-adenosyl-L-homocysteine  (intracellular)
   Genes: MetaCyc_GI4Q_1866_MONOMER or MetaCyc_GI4Q_1897_MONOMER or MetaCyc_GI4Q_2466_MONOMER

403. MNXR62022_i, EC 3.1.1.61
   methanol + peptidyl-glutamate ⇌ a protein-L-glutamate--O5-methyl-ester + H2O  (intracellular)
   Genes: MetaCyc_GI4Q_1517_MONOMER or MetaCyc_GI4Q_1865_MONOMER or MetaCyc_GI4Q_2496_MONOMER

404. S-adenosyl-L-methionine:tRNA 5-methylaminomethyl-2-thiouridine methyltransferase (MNXR59168_i), EC 2.1.1.61
   H(+) + S-adenosyl-L-homocysteine + tRNA containing 5-methylaminomethyl-2-thiouridylate ⇌ S-adenosyl-L-methionine + a tRNA containing 5-aminomethyl-2-thiouridine  (intracellular)
   Genes: MetaCyc_GI4Q_291_MONOMER or MetaCyc_GI4Q_2378_MONOMER

405. MNXR64212_i, EC 2.1.1.35
   H(+) + S-adenosyl-L-homocysteine + a tRNA containing 5-methyluridine54 ⇌ S-adenosyl-L-methionine + a tRNA uridine54  (intracellular)
   Genes: MetaCyc_GI4Q_1884_MONOMER

406. MNXR32316_i, EC 2.1.1.152
   H(+) + S-adenosyl-L-homocysteine + acetate + precorrin-6A ⇌ precorrin-5(8-) + S-adenosyl-L-methionine + H2O  (intracellular)
   Genes: MetaCyc_GI4Q_3046_MONOMER

407. RXN-13826
   precorrin-7: C44H52N4O14 + S-adenosyl-L-methionine ⇌ precorrin-8X(7-) + S-adenosyl-L-homocysteine + 2 H(+)  (intracellular)
   Genes: MetaCyc_GI4Q_3044_MONOMER

408. MNXR37817_i, EC 2.1.1.133
   S-adenosyl-L-homocysteine + cobalt-precorrin-5A ⇌ S-adenosyl-L-methionine + cobalt-precorrin-4  (intracellular)
   Genes: MetaCyc_GI4Q_3023_MONOMER

409. MNXR37816_i, EC 2.1.1.131
   H(+) + S-adenosyl-L-methionine + cobalt-precorrin-3 ⇌ S-adenosyl-L-homocysteine + cobalt-precorrin-4  (intracellular)
   Genes: MetaCyc_GI4Q_3021_MONOMER

410. MNXR36765_i, EC 2.1.1.131
   2 H(+) + precorrin-4(8-) + S-adenosyl-L-homocysteine ⇌ S-adenosyl-L-methionine + precorrin-3B  (intracellular)
   Genes: MetaCyc_GI4Q_3021_MONOMER

411. MNXR24845_i, EC 2.1.1.33
   S-adenosyl-L-homocysteine + N7-methylguanine46 in tRNA ⇌ guanine46 in tRNA + S-adenosyl-L-methionine  (intracellular)
   Genes: MetaCyc_GI4Q_274_MONOMER

412. MNXR24112_i, EC 1.2.4.1
   H(+) + pyruvate + a [pyruvate dehydrogenase E2 protein] N6-lipoyl-L-lysine ⇌ CO(2) + a [pyruvate dehydrogenase E2 protein] N6-S-acetyldihydrolipoyl-L-lysine  (intracellular)
   Genes: MetaCyc_GI4Q_1249_MONOMER or MetaCyc_GI4Q_1250_MONOMER or MetaCyc_GI4Q_2340_MONOMER or MetaCyc_GI4Q_2341_MONOMER or MetaCyc_GI4Q_2959_MONOMER or MetaCyc_GI4Q_2960_MONOMER